One subsystem of Model Exported from COBRA Toolbox (hongzhonglu/yeast_GEM_multi_omics_analysis), a genome-scale metabolic model of Saccharomyces cerevisiae S288C: 80 reactions and 2 genes.

reaction | equation | compartment | EC | gene rule | PMID
IPC synthase (PI (1-16:0, 2-16:1) ceramide-1 (C24)) | ceramide-1 (C24) + 1-phosphatidyl-1D-myo-inositol (1-16:0, 2-16:1) => inositol-P-ceramide A (C24) + diglyceride (1-16:0, 2-16:1) | cytoplasm | - | KEI1 and AUR1 | -
IPC synthase (PI (1-16:1, 2-16:1) ceramide-1 (C24)) | ceramide-1 (C24) + 1-phosphatidyl-1D-myo-inositol (1-16:1, 2-16:1) => inositol-P-ceramide A (C24) + diglyceride (1-16:1, 2-16:1) | cytoplasm | - | KEI1 and AUR1 | -
IPC synthase (PI (1-18:0, 2-16:1) ceramide-1 (C24)) | ceramide-1 (C24) + 1-phosphatidyl-1D-myo-inositol (1-18:0, 2-16:1) => inositol-P-ceramide A (C24) + diglyceride (1-18:0, 2-16:1) | cytoplasm | - | KEI1 and AUR1 | -
IPC synthase (PI (1-18:1, 2-16:1) ceramide-1 (C24)) | ceramide-1 (C24) + 1-phosphatidyl-1D-myo-inositol (1-18:1, 2-16:1) => inositol-P-ceramide A (C24) + diglyceride (1-18:1, 2-16:1) | cytoplasm | - | KEI1 and AUR1 | -
IPC synthase (PI (1-16:0, 2-18:1) ceramide-1 (C24)) | ceramide-1 (C24) + 1-phosphatidyl-1D-myo-inositol (1-16:0, 2-18:1) => inositol-P-ceramide A (C24) + diglyceride (1-16:0, 2-18:1) | cytoplasm | - | KEI1 and AUR1 | -
IPC synthase (PI (1-16:1, 2-18:1) ceramide-1 (C24)) | ceramide-1 (C24) + 1-phosphatidyl-1D-myo-inositol (1-16:1, 2-18:1) => inositol-P-ceramide A (C24) + diglyceride (1-16:1, 2-18:1) | cytoplasm | - | KEI1 and AUR1 | -
IPC synthase (PI (1-18:0, 2-18:1) ceramide-1 (C24)) | ceramide-1 (C24) + 1-phosphatidyl-1D-myo-inositol (1-18:0, 2-18:1) => inositol-P-ceramide A (C24) + diglyceride (1-18:0, 2-18:1) | cytoplasm | - | KEI1 and AUR1 | -
IPC synthase (PI (1-18:1, 2-18:1) ceramide-1 (C24)) | ceramide-1 (C24) + 1-phosphatidyl-1D-myo-inositol (1-18:1, 2-18:1) => inositol-P-ceramide A (C24) + diglyceride (1-18:1, 2-18:1) | cytoplasm | - | KEI1 and AUR1 | -
IPC synthase (PI (1-16:0, 2-16:1) ceramide-1 (C26)) | ceramide-1 (C26) + 1-phosphatidyl-1D-myo-inositol (1-16:0, 2-16:1) => inositol-P-ceramide A (C26) + diglyceride (1-16:0, 2-16:1) | cytoplasm | - | KEI1 and AUR1 | -
IPC synthase (PI (1-16:1, 2-16:1) ceramide-1 (C26)) | ceramide-1 (C26) + 1-phosphatidyl-1D-myo-inositol (1-16:1, 2-16:1) => inositol-P-ceramide A (C26) + diglyceride (1-16:1, 2-16:1) | cytoplasm | - | KEI1 and AUR1 | -
IPC synthase (PI (1-18:0, 2-16:1) ceramide-1 (C26)) | ceramide-1 (C26) + 1-phosphatidyl-1D-myo-inositol (1-18:0, 2-16:1) => inositol-P-ceramide A (C26) + diglyceride (1-18:0, 2-16:1) | cytoplasm | - | KEI1 and AUR1 | -
IPC synthase (PI (1-18:1, 2-16:1) ceramide-1 (C26)) | ceramide-1 (C26) + 1-phosphatidyl-1D-myo-inositol (1-18:1, 2-16:1) => inositol-P-ceramide A (C26) + diglyceride (1-18:1, 2-16:1) | cytoplasm | - | KEI1 and AUR1 | -
IPC synthase (PI (1-16:0, 2-18:1) ceramide-1 (C26)) | ceramide-1 (C26) + 1-phosphatidyl-1D-myo-inositol (1-16:0, 2-18:1) => inositol-P-ceramide A (C26) + diglyceride (1-16:0, 2-18:1) | cytoplasm | - | KEI1 and AUR1 | -
IPC synthase (PI (1-16:1, 2-18:1) ceramide-1 (C26)) | ceramide-1 (C26) + 1-phosphatidyl-1D-myo-inositol (1-16:1, 2-18:1) => inositol-P-ceramide A (C26) + diglyceride (1-16:1, 2-18:1) | cytoplasm | - | KEI1 and AUR1 | -
IPC synthase (PI (1-18:0, 2-18:1) ceramide-1 (C26)) | ceramide-1 (C26) + 1-phosphatidyl-1D-myo-inositol (1-18:0, 2-18:1) => inositol-P-ceramide A (C26) + diglyceride (1-18:0, 2-18:1) | cytoplasm | - | KEI1 and AUR1 | -
IPC synthase (PI (1-18:1, 2-18:1) ceramide-1 (C26)) | ceramide-1 (C26) + 1-phosphatidyl-1D-myo-inositol (1-18:1, 2-18:1) => inositol-P-ceramide A (C26) + diglyceride (1-18:1, 2-18:1) | cytoplasm | - | KEI1 and AUR1 | -
IPC synthase (PI (1-16:0, 2-16:1) ceramide-2' (C24)) | ceramide-2' (C24) + 1-phosphatidyl-1D-myo-inositol (1-16:0, 2-16:1) => inositol-P-ceramide B' (C24) + diglyceride (1-16:0, 2-16:1) | cytoplasm | - | KEI1 and AUR1 | -
IPC synthase (PI (1-16:1, 2-16:1) ceramide-2' (C24)) | ceramide-2' (C24) + 1-phosphatidyl-1D-myo-inositol (1-16:1, 2-16:1) => inositol-P-ceramide B' (C24) + diglyceride (1-16:1, 2-16:1) | cytoplasm | - | KEI1 and AUR1 | -
IPC synthase (PI (1-18:0, 2-16:1) ceramide-2' (C24)) | ceramide-2' (C24) + 1-phosphatidyl-1D-myo-inositol (1-18:0, 2-16:1) => inositol-P-ceramide B' (C24) + diglyceride (1-18:0, 2-16:1) | cytoplasm | - | KEI1 and AUR1 | -
IPC synthase (PI (1-18:1, 2-16:1) ceramide-2' (C24)) | ceramide-2' (C24) + 1-phosphatidyl-1D-myo-inositol (1-18:1, 2-16:1) => inositol-P-ceramide B' (C24) + diglyceride (1-18:1, 2-16:1) | cytoplasm | - | KEI1 and AUR1 | -
IPC synthase (PI (1-16:0, 2-18:1) ceramide-2' (C24)) | ceramide-2' (C24) + 1-phosphatidyl-1D-myo-inositol (1-16:0, 2-18:1) => inositol-P-ceramide B' (C24) + diglyceride (1-16:0, 2-18:1) | cytoplasm | - | KEI1 and AUR1 | -
IPC synthase (PI (1-16:1, 2-18:1) ceramide-2' (C24)) | ceramide-2' (C24) + 1-phosphatidyl-1D-myo-inositol (1-16:1, 2-18:1) => inositol-P-ceramide B' (C24) + diglyceride (1-16:1, 2-18:1) | cytoplasm | - | KEI1 and AUR1 | -
IPC synthase (PI (1-18:0, 2-18:1) ceramide-2' (C24)) | ceramide-2' (C24) + 1-phosphatidyl-1D-myo-inositol (1-18:0, 2-18:1) => inositol-P-ceramide B' (C24) + diglyceride (1-18:0, 2-18:1) | cytoplasm | - | KEI1 and AUR1 | -
IPC synthase (PI (1-18:1, 2-18:1) ceramide-2' (C24)) | ceramide-2' (C24) + 1-phosphatidyl-1D-myo-inositol (1-18:1, 2-18:1) => inositol-P-ceramide B' (C24) + diglyceride (1-18:1, 2-18:1) | cytoplasm | - | KEI1 and AUR1 | -
IPC synthase (PI (1-16:0, 2-16:1) ceramide-2' (C26)) | ceramide-2' (C26) + 1-phosphatidyl-1D-myo-inositol (1-16:0, 2-16:1) => inositol-P-ceramide B' (C26) + diglyceride (1-16:0, 2-16:1) | cytoplasm | - | KEI1 and AUR1 | -
IPC synthase (PI (1-16:1, 2-16:1) ceramide-2' (C26)) | ceramide-2' (C26) + 1-phosphatidyl-1D-myo-inositol (1-16:1, 2-16:1) => inositol-P-ceramide B' (C26) + diglyceride (1-16:1, 2-16:1) | cytoplasm | - | KEI1 and AUR1 | -
IPC synthase (PI (1-18:0, 2-16:1) ceramide-2' (C26)) | ceramide-2' (C26) + 1-phosphatidyl-1D-myo-inositol (1-18:0, 2-16:1) => inositol-P-ceramide B' (C26) + diglyceride (1-18:0, 2-16:1) | cytoplasm | - | KEI1 and AUR1 | -
IPC synthase (PI (1-18:1, 2-16:1) ceramide-2' (C26)) | ceramide-2' (C26) + 1-phosphatidyl-1D-myo-inositol (1-18:1, 2-16:1) => inositol-P-ceramide B' (C26) + diglyceride (1-18:1, 2-16:1) | cytoplasm | - | KEI1 and AUR1 | -
IPC synthase (PI (1-16:0, 2-18:1) ceramide-2' (C26)) | ceramide-2' (C26) + 1-phosphatidyl-1D-myo-inositol (1-16:0, 2-18:1) => inositol-P-ceramide B' (C26) + diglyceride (1-16:0, 2-18:1) | cytoplasm | - | KEI1 and AUR1 | -
IPC synthase (PI (1-16:1, 2-18:1) ceramide-2' (C26)) | ceramide-2' (C26) + 1-phosphatidyl-1D-myo-inositol (1-16:1, 2-18:1) => inositol-P-ceramide B' (C26) + diglyceride (1-16:1, 2-18:1) | cytoplasm | - | KEI1 and AUR1 | -
IPC synthase (PI (1-18:0, 2-18:1) ceramide-2' (C26)) | ceramide-2' (C26) + 1-phosphatidyl-1D-myo-inositol (1-18:0, 2-18:1) => inositol-P-ceramide B' (C26) + diglyceride (1-18:0, 2-18:1) | cytoplasm | - | KEI1 and AUR1 | -
IPC synthase (PI (1-18:1, 2-18:1) ceramide-2' (C26)) | ceramide-2' (C26) + 1-phosphatidyl-1D-myo-inositol (1-18:1, 2-18:1) => inositol-P-ceramide B' (C26) + diglyceride (1-18:1, 2-18:1) | cytoplasm | - | KEI1 and AUR1 | -
IPC synthase (PI (1-16:0, 2-16:1) ceramide-2 (C24)) | ceramide-2 (C24) + 1-phosphatidyl-1D-myo-inositol (1-16:0, 2-16:1) => inositol-P-ceramide B (C24) + diglyceride (1-16:0, 2-16:1) | cytoplasm | - | KEI1 and AUR1 | -
IPC synthase (PI (1-16:1, 2-16:1) ceramide-2 (C24)) | ceramide-2 (C24) + 1-phosphatidyl-1D-myo-inositol (1-16:1, 2-16:1) => inositol-P-ceramide B (C24) + diglyceride (1-16:1, 2-16:1) | cytoplasm | - | KEI1 and AUR1 | -
IPC synthase (PI (1-18:0, 2-16:1) ceramide-2 (C24)) | ceramide-2 (C24) + 1-phosphatidyl-1D-myo-inositol (1-18:0, 2-16:1) => inositol-P-ceramide B (C24) + diglyceride (1-18:0, 2-16:1) | cytoplasm | - | KEI1 and AUR1 | -
IPC synthase (PI (1-18:1, 2-16:1) ceramide-2 (C24)) | ceramide-2 (C24) + 1-phosphatidyl-1D-myo-inositol (1-18:1, 2-16:1) => inositol-P-ceramide B (C24) + diglyceride (1-18:1, 2-16:1) | cytoplasm | - | KEI1 and AUR1 | -
IPC synthase (PI (1-16:0, 2-18:1) ceramide-2 (C24)) | ceramide-2 (C24) + 1-phosphatidyl-1D-myo-inositol (1-16:0, 2-18:1) => inositol-P-ceramide B (C24) + diglyceride (1-16:0, 2-18:1) | cytoplasm | - | KEI1 and AUR1 | -
IPC synthase (PI (1-16:1, 2-18:1) ceramide-2 (C24)) | ceramide-2 (C24) + 1-phosphatidyl-1D-myo-inositol (1-16:1, 2-18:1) => inositol-P-ceramide B (C24) + diglyceride (1-16:1, 2-18:1) | cytoplasm | - | KEI1 and AUR1 | -
IPC synthase (PI (1-18:0, 2-18:1) ceramide-2 (C24)) | ceramide-2 (C24) + 1-phosphatidyl-1D-myo-inositol (1-18:0, 2-18:1) => inositol-P-ceramide B (C24) + diglyceride (1-18:0, 2-18:1) | cytoplasm | - | KEI1 and AUR1 | -
IPC synthase (PI (1-18:1, 2-18:1) ceramide-2 (C24)) | ceramide-2 (C24) + 1-phosphatidyl-1D-myo-inositol (1-18:1, 2-18:1) => inositol-P-ceramide B (C24) + diglyceride (1-18:1, 2-18:1) | cytoplasm | - | KEI1 and AUR1 | -
IPC synthase (PI (1-16:0, 2-16:1) ceramide-2 (C26)) | ceramide-2 (C26) + 1-phosphatidyl-1D-myo-inositol (1-16:0, 2-16:1) => inositol-P-ceramide B (C26) + diglyceride (1-16:0, 2-16:1) | cytoplasm | - | KEI1 and AUR1 | -
IPC synthase (PI (1-16:1, 2-16:1) ceramide-2 (C26)) | ceramide-2 (C26) + 1-phosphatidyl-1D-myo-inositol (1-16:1, 2-16:1) => inositol-P-ceramide B (C26) + diglyceride (1-16:1, 2-16:1) | cytoplasm | - | KEI1 and AUR1 | -
IPC synthase (PI (1-18:0, 2-16:1) ceramide-2 (C26)) | ceramide-2 (C26) + 1-phosphatidyl-1D-myo-inositol (1-18:0, 2-16:1) => inositol-P-ceramide B (C26) + diglyceride (1-18:0, 2-16:1) | cytoplasm | - | KEI1 and AUR1 | -
IPC synthase (PI (1-18:1, 2-16:1) ceramide-2 (C26)) | ceramide-2 (C26) + 1-phosphatidyl-1D-myo-inositol (1-18:1, 2-16:1) => inositol-P-ceramide B (C26) + diglyceride (1-18:1, 2-16:1) | cytoplasm | - | KEI1 and AUR1 | -
IPC synthase (PI (1-16:0, 2-18:1) ceramide-2 (C26)) | ceramide-2 (C26) + 1-phosphatidyl-1D-myo-inositol (1-16:0, 2-18:1) => inositol-P-ceramide B (C26) + diglyceride (1-16:0, 2-18:1) | cytoplasm | - | KEI1 and AUR1 | -
IPC synthase (PI (1-16:1, 2-18:1) ceramide-2 (C26)) | ceramide-2 (C26) + 1-phosphatidyl-1D-myo-inositol (1-16:1, 2-18:1) => inositol-P-ceramide B (C26) + diglyceride (1-16:1, 2-18:1) | cytoplasm | - | KEI1 and AUR1 | -
IPC synthase (PI (1-18:0, 2-18:1) ceramide-2 (C26)) | ceramide-2 (C26) + 1-phosphatidyl-1D-myo-inositol (1-18:0, 2-18:1) => inositol-P-ceramide B (C26) + diglyceride (1-18:0, 2-18:1) | cytoplasm | - | KEI1 and AUR1 | -
IPC synthase (PI (1-18:1, 2-18:1) ceramide-2 (C26)) | ceramide-2 (C26) + 1-phosphatidyl-1D-myo-inositol (1-18:1, 2-18:1) => inositol-P-ceramide B (C26) + diglyceride (1-18:1, 2-18:1) | cytoplasm | - | KEI1 and AUR1 | -
IPC synthase (PI (1-16:0, 2-16:1) ceramide-3 (C24)) | ceramide-3 (C24) + 1-phosphatidyl-1D-myo-inositol (1-16:0, 2-16:1) => inositol-P-ceramide C (C24) + diglyceride (1-16:0, 2-16:1) | cytoplasm | - | KEI1 and AUR1 | -
IPC synthase (PI (1-16:1, 2-16:1) ceramide-3 (C24)) | ceramide-3 (C24) + 1-phosphatidyl-1D-myo-inositol (1-16:1, 2-16:1) => inositol-P-ceramide C (C24) + diglyceride (1-16:1, 2-16:1) | cytoplasm | - | KEI1 and AUR1 | -
IPC synthase (PI (1-18:0, 2-16:1) ceramide-3 (C24)) | ceramide-3 (C24) + 1-phosphatidyl-1D-myo-inositol (1-18:0, 2-16:1) => inositol-P-ceramide C (C24) + diglyceride (1-18:0, 2-16:1) | cytoplasm | - | KEI1 and AUR1 | -
IPC synthase (PI (1-18:1, 2-16:1) ceramide-3 (C24)) | ceramide-3 (C24) + 1-phosphatidyl-1D-myo-inositol (1-18:1, 2-16:1) => inositol-P-ceramide C (C24) + diglyceride (1-18:1, 2-16:1) | cytoplasm | - | KEI1 and AUR1 | -
IPC synthase (PI (1-16:0, 2-18:1) ceramide-3 (C24)) | ceramide-3 (C24) + 1-phosphatidyl-1D-myo-inositol (1-16:0, 2-18:1) => inositol-P-ceramide C (C24) + diglyceride (1-16:0, 2-18:1) | cytoplasm | - | KEI1 and AUR1 | -
IPC synthase (PI (1-16:1, 2-18:1) ceramide-3 (C24)) | ceramide-3 (C24) + 1-phosphatidyl-1D-myo-inositol (1-16:1, 2-18:1) => inositol-P-ceramide C (C24) + diglyceride (1-16:1, 2-18:1) | cytoplasm | - | KEI1 and AUR1 | -
IPC synthase (PI (1-18:0, 2-18:1) ceramide-3 (C24)) | ceramide-3 (C24) + 1-phosphatidyl-1D-myo-inositol (1-18:0, 2-18:1) => inositol-P-ceramide C (C24) + diglyceride (1-18:0, 2-18:1) | cytoplasm | - | KEI1 and AUR1 | -
IPC synthase (PI (1-18:1, 2-18:1) ceramide-3 (C24)) | ceramide-3 (C24) + 1-phosphatidyl-1D-myo-inositol (1-18:1, 2-18:1) => inositol-P-ceramide C (C24) + diglyceride (1-18:1, 2-18:1) | cytoplasm | - | KEI1 and AUR1 | -
IPC synthase (PI (1-16:0, 2-16:1) ceramide-3 (C26)) | ceramide-3 (C26) + 1-phosphatidyl-1D-myo-inositol (1-16:0, 2-16:1) => inositol-P-ceramide C (C26) + diglyceride (1-16:0, 2-16:1) | cytoplasm | - | KEI1 and AUR1 | -
IPC synthase (PI (1-16:1, 2-16:1) ceramide-3 (C26)) | ceramide-3 (C26) + 1-phosphatidyl-1D-myo-inositol (1-16:1, 2-16:1) => inositol-P-ceramide C (C26) + diglyceride (1-16:1, 2-16:1) | cytoplasm | - | KEI1 and AUR1 | -
IPC synthase (PI (1-18:0, 2-16:1) ceramide-3 (C26)) | ceramide-3 (C26) + 1-phosphatidyl-1D-myo-inositol (1-18:0, 2-16:1) => inositol-P-ceramide C (C26) + diglyceride (1-18:0, 2-16:1) | cytoplasm | - | KEI1 and AUR1 | -
IPC synthase (PI (1-18:1, 2-16:1) ceramide-3 (C26)) | ceramide-3 (C26) + 1-phosphatidyl-1D-myo-inositol (1-18:1, 2-16:1) => inositol-P-ceramide C (C26) + diglyceride (1-18:1, 2-16:1) | cytoplasm | - | KEI1 and AUR1 | -
IPC synthase (PI (1-16:0, 2-18:1) ceramide-3 (C26)) | ceramide-3 (C26) + 1-phosphatidyl-1D-myo-inositol (1-16:0, 2-18:1) => inositol-P-ceramide C (C26) + diglyceride (1-16:0, 2-18:1) | cytoplasm | - | KEI1 and AUR1 | -
IPC synthase (PI (1-16:1, 2-18:1) ceramide-3 (C26)) | ceramide-3 (C26) + 1-phosphatidyl-1D-myo-inositol (1-16:1, 2-18:1) => inositol-P-ceramide C (C26) + diglyceride (1-16:1, 2-18:1) | cytoplasm | - | KEI1 and AUR1 | -
IPC synthase (PI (1-18:0, 2-18:1) ceramide-3 (C26)) | ceramide-3 (C26) + 1-phosphatidyl-1D-myo-inositol (1-18:0, 2-18:1) => inositol-P-ceramide C (C26) + diglyceride (1-18:0, 2-18:1) | cytoplasm | - | KEI1 and AUR1 | -
IPC synthase (PI (1-18:1, 2-18:1) ceramide-3 (C26)) | ceramide-3 (C26) + 1-phosphatidyl-1D-myo-inositol (1-18:1, 2-18:1) => inositol-P-ceramide C (C26) + diglyceride (1-18:1, 2-18:1) | cytoplasm | - | KEI1 and AUR1 | -
IPC synthase (PI (1-16:0, 2-16:1) ceramide-4 (C24)) | ceramide-4 (C24) + 1-phosphatidyl-1D-myo-inositol (1-16:0, 2-16:1) => inositol-P-ceramide D (C24) + diglyceride (1-16:0, 2-16:1) | cytoplasm | - | KEI1 and AUR1 | -
IPC synthase (PI (1-16:1, 2-16:1) ceramide-4 (C24)) | ceramide-4 (C24) + 1-phosphatidyl-1D-myo-inositol (1-16:1, 2-16:1) => inositol-P-ceramide D (C24) + diglyceride (1-16:1, 2-16:1) | cytoplasm | - | KEI1 and AUR1 | -
IPC synthase (PI (1-18:0, 2-16:1) ceramide-4 (C24)) | ceramide-4 (C24) + 1-phosphatidyl-1D-myo-inositol (1-18:0, 2-16:1) => inositol-P-ceramide D (C24) + diglyceride (1-18:0, 2-16:1) | cytoplasm | - | KEI1 and AUR1 | -
IPC synthase (PI (1-18:1, 2-16:1) ceramide-4 (C24)) | ceramide-4 (C24) + 1-phosphatidyl-1D-myo-inositol (1-18:1, 2-16:1) => inositol-P-ceramide D (C24) + diglyceride (1-18:1, 2-16:1) | cytoplasm | - | KEI1 and AUR1 | -
IPC synthase (PI (1-16:0, 2-18:1) ceramide-4 (C24)) | ceramide-4 (C24) + 1-phosphatidyl-1D-myo-inositol (1-16:0, 2-18:1) => inositol-P-ceramide D (C24) + diglyceride (1-16:0, 2-18:1) | cytoplasm | - | KEI1 and AUR1 | -
IPC synthase (PI (1-16:1, 2-18:1) ceramide-4 (C24)) | ceramide-4 (C24) + 1-phosphatidyl-1D-myo-inositol (1-16:1, 2-18:1) => inositol-P-ceramide D (C24) + diglyceride (1-16:1, 2-18:1) | cytoplasm | - | KEI1 and AUR1 | -
IPC synthase (PI (1-18:0, 2-18:1) ceramide-4 (C24)) | ceramide-4 (C24) + 1-phosphatidyl-1D-myo-inositol (1-18:0, 2-18:1) => inositol-P-ceramide D (C24) + diglyceride (1-18:0, 2-18:1) | cytoplasm | - | KEI1 and AUR1 | -
IPC synthase (PI (1-18:1, 2-18:1) ceramide-4 (C24)) | ceramide-4 (C24) + 1-phosphatidyl-1D-myo-inositol (1-18:1, 2-18:1) => inositol-P-ceramide D (C24) + diglyceride (1-18:1, 2-18:1) | cytoplasm | - | KEI1 and AUR1 | -
IPC synthase (PI (1-16:0, 2-16:1) ceramide-4 (C26)) | ceramide-4 (C26) + 1-phosphatidyl-1D-myo-inositol (1-16:0, 2-16:1) => inositol-P-ceramide D (C26) + diglyceride (1-16:0, 2-16:1) | cytoplasm | - | KEI1 and AUR1 | -
IPC synthase (PI (1-16:1, 2-16:1) ceramide-4 (C26)) | ceramide-4 (C26) + 1-phosphatidyl-1D-myo-inositol (1-16:1, 2-16:1) => inositol-P-ceramide D (C26) + diglyceride (1-16:1, 2-16:1) | cytoplasm | - | KEI1 and AUR1 | -
IPC synthase (PI (1-18:0, 2-16:1) ceramide-4 (C26)) | ceramide-4 (C26) + 1-phosphatidyl-1D-myo-inositol (1-18:0, 2-16:1) => inositol-P-ceramide D (C26) + diglyceride (1-18:0, 2-16:1) | cytoplasm | - | KEI1 and AUR1 | -
IPC synthase (PI (1-18:1, 2-16:1) ceramide-4 (C26)) | ceramide-4 (C26) + 1-phosphatidyl-1D-myo-inositol (1-18:1, 2-16:1) => inositol-P-ceramide D (C26) + diglyceride (1-18:1, 2-16:1) | cytoplasm | - | KEI1 and AUR1 | -
IPC synthase (PI (1-16:0, 2-18:1) ceramide-4 (C26)) | ceramide-4 (C26) + 1-phosphatidyl-1D-myo-inositol (1-16:0, 2-18:1) => inositol-P-ceramide D (C26) + diglyceride (1-16:0, 2-18:1) | cytoplasm | - | KEI1 and AUR1 | -
IPC synthase (PI (1-16:1, 2-18:1) ceramide-4 (C26)) | ceramide-4 (C26) + 1-phosphatidyl-1D-myo-inositol (1-16:1, 2-18:1) => inositol-P-ceramide D (C26) + diglyceride (1-16:1, 2-18:1) | cytoplasm | - | KEI1 and AUR1 | -
IPC synthase (PI (1-18:0, 2-18:1) ceramide-4 (C26)) | ceramide-4 (C26) + 1-phosphatidyl-1D-myo-inositol (1-18:0, 2-18:1) => inositol-P-ceramide D (C26) + diglyceride (1-18:0, 2-18:1) | cytoplasm | - | KEI1 and AUR1 | -
IPC synthase (PI (1-18:1, 2-18:1) ceramide-4 (C26)) | ceramide-4 (C26) + 1-phosphatidyl-1D-myo-inositol (1-18:1, 2-18:1) => inositol-P-ceramide D (C26) + diglyceride (1-18:1, 2-18:1) | cytoplasm | - | KEI1 and AUR1 | -

Subsystem: Sphingoglycolipid metabolism